Glycine, serine and threonine metabolism in an organism or community that the file does not name
Subsystem of bin29_SPAdes_re-assembly_contigs.fa_assembly.RAST.mdl (vicru93/Community-scale-metabolic-modelling-in-AD), a genome-scale metabolic model of an organism or community that the file does not name. It holds 19 reactions and 39 genes.
The model file names no subsystems; reactions are grouped by the subsystem or pathway that their identifiers have in BiGG, VMH, KEGG or MetaCyc, so a group may be only a fragment of its pathway.

1. Sarcosine:oxygen oxidoreductase (demethylating), EC 1.5.3.1
   H2O + O2 + Sarcosine → H2O2 + Glycine + Formaldehyde  (cytosol)
   Genes: bin29_SPAdes_re-assembly_contigs.fa_assembly.RAST.CDS.760 and bin29_SPAdes_re-assembly_contigs.fa_assembly.RAST.CDS.760_mRNA
   Rhea 13316, 13314; KEGG R00610; MetaNetX MNXR104272

2. 5,10-Methylenetetrahydrofolate:glycine hydroxymethyltransferase, EC 2.1.2.1
   H2O + Glycine + 5-10-Methylenetetrahydrofolate ⇌ L-Serine + Tetrahydrofolate  (cytosol)
   Genes: bin29_SPAdes_re-assembly_contigs.fa_assembly.RAST.CDS.1364 and bin29_SPAdes_re-assembly_contigs.fa_assembly.RAST.CDS.1575_mRNA and bin29_SPAdes_re-assembly_contigs.fa_assembly.RAST.CDS.1364_mRNA and bin29_SPAdes_re-assembly_contigs.fa_assembly.RAST.CDS.1575
   Rhea 15484; KEGG R00945; MetaNetX MNXR139018, MNXR141852

3. L-serine ammonia-lyase, EC 4.3.1.17, 4.3.1.19
   L-Serine → NH3 + Pyruvate  (cytosol)
   Genes: bin29_SPAdes_re-assembly_contigs.fa_assembly.RAST.CDS.1618
   Rhea 19170, 19172; KEGG R00220; MetaNetX MNXR104339

4. S-aminomethyldihydrolipoylprotein:(6S)-tetrahydrofolate aminomethyltransferase (ammonia-forming), EC 2.1.2.10
   Tetrahydrofolate + S-Aminomethyldihydrolipoylprotein → NH3 + 5-10-Methylenetetrahydrofolate + Dihydrolipolprotein  (cytosol)
   Genes: bin29_SPAdes_re-assembly_contigs.fa_assembly.RAST.CDS.641_mRNA and bin29_SPAdes_re-assembly_contigs.fa_assembly.RAST.CDS.641
   Rhea 16948; KEGG R04125; MetaNetX MNXR142211, MNXR139249

5. dihydrolipoylprotein:NAD+ oxidoreductase, EC 1.8.1.4
   NAD + Dihydrolipolprotein ⇌ NADH + H+ + Lipoylprotein  (cytosol)
   Genes: bin29_SPAdes_re-assembly_contigs.fa_assembly.RAST.CDS.840_mRNA and bin29_SPAdes_re-assembly_contigs.fa_assembly.RAST.CDS.837_mRNA and bin29_SPAdes_re-assembly_contigs.fa_assembly.RAST.CDS.840 and bin29_SPAdes_re-assembly_contigs.fa_assembly.RAST.CDS.837
   KEGG R03815; MetaNetX MNXR100069

6. glycine:lipoylprotein oxidoreductase (decarboxylating and acceptor-aminomethylating), EC 1.4.4.2
   Glycine + H+ + Lipoylprotein → CO2 + S-Aminomethyldihydrolipoylprotein  (cytosol)
   Genes: (bin29_SPAdes_re-assembly_contigs.fa_assembly.RAST.CDS.639_mRNA and bin29_SPAdes_re-assembly_contigs.fa_assembly.RAST.CDS.639) or (bin29_SPAdes_re-assembly_contigs.fa_assembly.RAST.CDS.640 and bin29_SPAdes_re-assembly_contigs.fa_assembly.RAST.CDS.640_mRNA)
   KEGG R03425; MetaNetX MNXR100067

7. L-threonine acetaldehyde-lyase (glycine-forming), EC 4.1.2.5
   L-Threonine ⇌ Glycine + Acetaldehyde  (cytosol)
   Genes: bin29_SPAdes_re-assembly_contigs.fa_assembly.RAST.CDS.1094_mRNA and bin29_SPAdes_re-assembly_contigs.fa_assembly.RAST.CDS.1094
   Rhea 19626, 19628; KEGG R00751; MetaNetX MNXR104833

8. L-Allothreonine acetaldehyde-lyase, EC 4.1.2.48, 4.1.2.5, 4.1.2.49
   L-Allothreonine ⇌ Glycine + Acetaldehyde  (cytosol)
   Genes: bin29_SPAdes_re-assembly_contigs.fa_assembly.RAST.CDS.1094_mRNA and bin29_SPAdes_re-assembly_contigs.fa_assembly.RAST.CDS.1094
   Rhea 26210, 26212; KEGG R06171; MetaNetX MNXR104834

9. L-Homoserine:NAD+ oxidoreductase, EC 1.1.1.3
   NAD + L-Homoserine ⇌ NADH + H+ + L-Aspartate4-semialdehyde  (cytosol)
   Genes: bin29_SPAdes_re-assembly_contigs.fa_assembly.RAST.CDS.179_mRNA and bin29_SPAdes_re-assembly_contigs.fa_assembly.RAST.CDS.179 and bin29_SPAdes_re-assembly_contigs.fa_assembly.RAST.CDS.913_mRNA and bin29_SPAdes_re-assembly_contigs.fa_assembly.RAST.CDS.913
   Rhea 15760; KEGG R01773; MetaNetX MNXR100735

10. L-Homoserine:NADP+ oxidoreductase, EC 1.1.1.3
   NADP + L-Homoserine ⇌ NADPH + H+ + L-Aspartate4-semialdehyde  (cytosol)
   Genes: bin29_SPAdes_re-assembly_contigs.fa_assembly.RAST.CDS.179_mRNA and bin29_SPAdes_re-assembly_contigs.fa_assembly.RAST.CDS.179 and bin29_SPAdes_re-assembly_contigs.fa_assembly.RAST.CDS.913_mRNA and bin29_SPAdes_re-assembly_contigs.fa_assembly.RAST.CDS.913
   Rhea 15763, 15759; KEGG R01775; MetaNetX MNXR100734

11. O-phospho-L-serine phosphohydrolase, EC 3.1.3.3
   H2O + phosphoserine → Phosphate + L-Serine  (cytosol)
   Genes: bin29_SPAdes_re-assembly_contigs.fa_assembly.RAST.CDS.2226 and bin29_SPAdes_re-assembly_contigs.fa_assembly.RAST.CDS.2226_mRNA
   Rhea 21211, 21209; KEGG R00582; MetaNetX MNXR103260

12. O-phospho-L-homoserine phosphate-lyase (adding water;L-threonine-forming), EC 4.2.3.1, 4.2.99.2
   H2O + O-Phospho-L-homoserine → Phosphate + L-Threonine  (cytosol)
   Genes: bin29_SPAdes_re-assembly_contigs.fa_assembly.RAST.CDS.1039 and bin29_SPAdes_re-assembly_contigs.fa_assembly.RAST.CDS.1039_mRNA
   Rhea 10843, 10841; KEGG R01466; MetaNetX MNXR104846

13. L-threonine ammonia-lyase (2-oxobutanoate-forming), EC 4.3.1.19
   L-Threonine → NH3 + 2-Oxobutyrate  (cytosol)
   Genes: bin29_SPAdes_re-assembly_contigs.fa_assembly.RAST.CDS.1618
   Rhea 22111, 22109; KEGG R00996; MetaNetX MNXR104714

14. L-Threonine:NAD+ oxidoreductase, EC 1.1.1.103
   NAD + L-Threonine ⇌ NADH + H+ + L-2-Amino-acetoacetate  (cytosol)
   Genes: bin29_SPAdes_re-assembly_contigs.fa_assembly.RAST.CDS.715
   Rhea 13162, 13164; KEGG R01465; MetaNetX MNXR103402

15. 3-Phospho-D-glycerate:NAD+ 2-oxidoreductase, EC 1.1.1.95
   NAD + 3-Phosphoglycerate ⇌ NADH + H+ + 3-Phosphonooxypyruvate  (cytosol)
   Genes: bin29_SPAdes_re-assembly_contigs.fa_assembly.RAST.CDS.417_mRNA and bin29_SPAdes_re-assembly_contigs.fa_assembly.RAST.CDS.2247 and bin29_SPAdes_re-assembly_contigs.fa_assembly.RAST.CDS.2247_mRNA and bin29_SPAdes_re-assembly_contigs.fa_assembly.RAST.CDS.417 and bin29_SPAdes_re-assembly_contigs.fa_assembly.RAST.CDS.391_mRNA and bin29_SPAdes_re-assembly_contigs.fa_assembly.RAST.CDS.391
   Rhea 12644; KEGG R01513; MetaNetX MNXR102527, MNXR132639

16. 3-Phosphoserine:2-oxoglutarate aminotransferase, EC 2.6.1.52
   2-Oxoglutarate + phosphoserine ⇌ L-Glutamate + 3-Phosphonooxypyruvate  (cytosol)
   Genes: bin29_SPAdes_re-assembly_contigs.fa_assembly.RAST.CDS.2221 and bin29_SPAdes_re-assembly_contigs.fa_assembly.RAST.CDS.2221_mRNA
   Rhea 14332; KEGG R04173; MetaNetX MNXR103225

17. choline dehydrogenase, EC 1.1.1.1
   NAD + Choline ⇌ NADH + H+ + Betaine aldehyde  (cytosol)
   Genes: bin29_SPAdes_re-assembly_contigs.fa_assembly.RAST.CDS.174_mRNA and bin29_SPAdes_re-assembly_contigs.fa_assembly.RAST.CDS.71 and bin29_SPAdes_re-assembly_contigs.fa_assembly.RAST.CDS.174
   Rhea 33052, 33054; KEGG R08557; MetaNetX MNXR96697

18. ATP:L-aspartate 4-phosphotransferase, EC 2.7.2.4
   ATP + L-Aspartate → 4-Phospho-L-aspartate + ADP  (cytosol)
   Rhea 23779; KEGG R00480; MetaNetX MNXR96085

19. L-Aspartate-4-semialdehyde:NADP+ oxidoreductase (phosphorylating), EC 1.2.1.11
   NADPH + H+ + 4-Phospho-L-aspartate → NADP + Phosphate + L-Aspartate4-semialdehyde  (cytosol)
   Rhea 24287; KEGG R02291; MetaNetX MNXR96039

Genes: bin29_SPAdes_re-assembly_contigs.fa_assembly.RAST.CDS.1618, bin29_SPAdes_re-assembly_contigs.fa_assembly.RAST.CDS.840_mRNA, bin29_SPAdes_re-assembly_contigs.fa_assembly.RAST.CDS.837_mRNA, bin29_SPAdes_re-assembly_contigs.fa_assembly.RAST.CDS.840, bin29_SPAdes_re-assembly_contigs.fa_assembly.RAST.CDS.837, bin29_SPAdes_re-assembly_contigs.fa_assembly.RAST.CDS.1364, bin29_SPAdes_re-assembly_contigs.fa_assembly.RAST.CDS.1575_mRNA, bin29_SPAdes_re-assembly_contigs.fa_assembly.RAST.CDS.1364_mRNA, bin29_SPAdes_re-assembly_contigs.fa_assembly.RAST.CDS.1575, bin29_SPAdes_re-assembly_contigs.fa_assembly.RAST.CDS.760, bin29_SPAdes_re-assembly_contigs.fa_assembly.RAST.CDS.760_mRNA, bin29_SPAdes_re-assembly_contigs.fa_assembly.RAST.CDS.179_mRNA, bin29_SPAdes_re-assembly_contigs.fa_assembly.RAST.CDS.179, bin29_SPAdes_re-assembly_contigs.fa_assembly.RAST.CDS.913_mRNA, bin29_SPAdes_re-assembly_contigs.fa_assembly.RAST.CDS.913, bin29_SPAdes_re-assembly_contigs.fa_assembly.RAST.CDS.2226, bin29_SPAdes_re-assembly_contigs.fa_assembly.RAST.CDS.2226_mRNA, bin29_SPAdes_re-assembly_contigs.fa_assembly.RAST.CDS.1039, bin29_SPAdes_re-assembly_contigs.fa_assembly.RAST.CDS.1039_mRNA, bin29_SPAdes_re-assembly_contigs.fa_assembly.RAST.CDS.639_mRNA, bin29_SPAdes_re-assembly_contigs.fa_assembly.RAST.CDS.639, bin29_SPAdes_re-assembly_contigs.fa_assembly.RAST.CDS.640, bin29_SPAdes_re-assembly_contigs.fa_assembly.RAST.CDS.640_mRNA, bin29_SPAdes_re-assembly_contigs.fa_assembly.RAST.CDS.417_mRNA, bin29_SPAdes_re-assembly_contigs.fa_assembly.RAST.CDS.2247, bin29_SPAdes_re-assembly_contigs.fa_assembly.RAST.CDS.2247_mRNA, bin29_SPAdes_re-assembly_contigs.fa_assembly.RAST.CDS.417, bin29_SPAdes_re-assembly_contigs.fa_assembly.RAST.CDS.391_mRNA, bin29_SPAdes_re-assembly_contigs.fa_assembly.RAST.CDS.391, bin29_SPAdes_re-assembly_contigs.fa_assembly.RAST.CDS.641_mRNA, bin29_SPAdes_re-assembly_contigs.fa_assembly.RAST.CDS.641, bin29_SPAdes_re-assembly_contigs.fa_assembly.RAST.CDS.715, bin29_SPAdes_re-assembly_contigs.fa_assembly.RAST.CDS.1094_mRNA, bin29_SPAdes_re-assembly_contigs.fa_assembly.RAST.CDS.1094, bin29_SPAdes_re-assembly_contigs.fa_assembly.RAST.CDS.174_mRNA, bin29_SPAdes_re-assembly_contigs.fa_assembly.RAST.CDS.71, bin29_SPAdes_re-assembly_contigs.fa_assembly.RAST.CDS.174, bin29_SPAdes_re-assembly_contigs.fa_assembly.RAST.CDS.2221, bin29_SPAdes_re-assembly_contigs.fa_assembly.RAST.CDS.2221_mRNA